One subsystem of AGORA2 Streptococcus pneumoniae Taiwan19F 14, a genome-scale metabolic model of Streptococcus pneumoniae Taiwan19F 14, version 2.01: 3 reactions and 4 genes.

reaction | equation | compartment | EC | gene rule | PMID
2-Oxobutanoate formate lyase | 2-Oxobutanoate + CoA -> Formate + Propanoyl-CoA | cytosol | 2.3.1.54 | SPT_RS01505 or SPT_RS02485 | -
Phosphate acetyltransferase | phosphate + Propanoyl-CoA -> CoA + Propanoyl phosphate | cytosol | 2.3.1.8 | SPT_RS05670 | -
Propionate kinase | ADP + Propanoyl phosphate <-> ATP + Propionate | cytosol | 2.7.2.1 | SPT_RS10095 | -

Genes: SPT_RS01505, SPT_RS02485, SPT_RS10095, SPT_RS05670

Subsystem: Propanoate metabolism